Nucleotide Salvage Pathway in an organism or community that the file does not name
Subsystem of SRR9274966.asm1 (Gibbons-Lab/2021_microbiome_course_data), a genome-scale metabolic model of an organism or community that the file does not name. It holds 89 reactions and 47 genes.
The model file names no subsystems; reactions are grouped by the subsystem or pathway that their identifiers have in BiGG, VMH, KEGG or MetaCyc, so a group may be only a fragment of its pathway.

1. 3'-nucleotidase (UMP) (periplasm) (3NTD2pp), EC 3.1.3.6
   3 UMP + H2O => Phosphate + Uridine  (periplasm)
   Genes: k141_21_51
   Rhea 27890, 27891; KEGG R01877; MetaNetX MNXR94932

2. 3'-nucleotidase (CMP) (periplasm) (3NTD4pp), EC 3.1.3.6
   3 CMP + H2O => Cytidine + Phosphate  (periplasm)
   Genes: k141_21_51
   Rhea 27894, 27895; KEGG R02370; MetaNetX MNXR94934

3. 3'-nucleotidase (AMP) (periplasm) (3NTD7pp), EC 3.1.3.6
   3 AMP + H2O => Adenosine + Phosphate  (periplasm)
   Genes: k141_21_51
   Rhea 27898, 27899; KEGG R01562; MetaNetX MNXR94935

4. 3'-nucleotidase (GMP) (periplasm) (3NTD9pp), EC 3.1.3.6
   Guanosine 3 phosphate + H2O => Guanosine + Phosphate  (periplasm)
   Genes: k141_21_51
   Rhea 27862, 27863; KEGG R02148; MetaNetX MNXR94936

5. Adenine deaminase (ADD), EC 3.5.4.2
   Adenine + H2O + H+ => Hypoxanthine + Ammonium  (cytosol)
   Genes: k141_40_105
   Rhea 23688, 23689; KEGG R01244; MetaNetX MNXR95443

6. Hypoxanthine phosphoribosyltransferase (Hypoxanthine) (HXPRT), EC 2.4.2.8
   Hypoxanthine + 5-Phospho-alpha-D-ribose 1-diphosphate => IMP + Diphosphate  (cytosol)
   Genes: k141_14_33
   Rhea 17973, 17974; KEGG R01132; MetaNetX MNXR100752

7. Purine-nucleoside phosphorylase (Deoxyinosine) (PUNP6), EC 2.4.2.1, 2.4.2.4
   Deoxyinosine + Phosphate <=> 2-Deoxy-D-ribose 1-phosphate + Hypoxanthine  (cytosol)
   Rhea 27750, 27751; KEGG R02748; MetaNetX MNXR103348

8. Thymidine phosphorylase (TMDPP), EC 2.4.2.2, 2.4.2.4
   Phosphate + Thymidine <=> 2-Deoxy-D-ribose 1-phosphate + Thymine  (cytosol)
   Rhea 16037, 16038; KEGG R01570; MetaNetX MNXR104887

9. Adenylate kinase (ADK1), EC 2.7.4.3
   AMP + ATP <=> 2 ADP  (cytosol)
   Genes: k141_26_2
   Rhea 12973, 12974; KEGG R00127; MetaNetX MNXR95450

10. Adentylate kinase (GTP) (ADK3), EC 2.7.4.10, 2.7.4.4
   AMP + GTP <=> ADP + GDP  (cytosol)
   Genes: k141_26_2
   Rhea 29863, 29864; MetaNetX MNXR95452

11. Adenylate cyclase (ADNCYC), EC 4.6.1.1
   ATP => CAMP + Diphosphate  (cytosol)
   Genes: k141_62_29
   Rhea 15389, 15390; KEGG R00089; MetaNetX MNXR95444

12. 3',5'-cyclic-nucleotide phosphodiesterase (PDE1), EC 3.1.4.17, 3.1.4.53
   CAMP + H2O => AMP + H+  (cytosol)
   Rhea 25277, 25278; KEGG R00191; MetaNetX MNXR95886

13. Adenosine kinase (ADNK1), EC 2.7.1.20, 2.7.1.74
   Adenosine + ATP => ADP + AMP + H+  (cytosol)
   Genes: k141_26_2
   Rhea 20824, 20825; KEGG R00185; MetaNetX MNXR95456

14. ADPribose diphosphatase (ADPRDP), EC 3.6.1.13
   ADPribose + H2O => AMP + 2 H+ + Alpha-D-Ribose 5-phosphate  (cytosol)
   Genes: k141_28_11 or k141_28_7
   MetaNetX MNXR95480

15. Adenine phosphoribosyltransferase (ADPT), EC 2.4.2.7, 2.4.2.8
   Adenine + 5-Phospho-alpha-D-ribose 1-diphosphate => AMP + Diphosphate  (cytosol)
   Genes: k141_14_33 or k141_54_94
   Rhea 16609, 16610; KEGG R00190; MetaNetX MNXR95482

16. Ap4A synthetase (AP4AS), EC 2.7.7
   2 ATP + H+ => P1,P4-Bis(5'-adenosyl) tetraphosphate + Diphosphate  (cytosol)
   Genes: k141_14_5
   Rhea 34935, 34936; MetaNetX MNXR95858

17. Ap4A hydrolase (AP4AH), EC 3.6.1.41
   P1,P4-Bis(5'-adenosyl) tetraphosphate + H2O => 2 ADP + 2 H+  (cytosol)
   Rhea 24252, 24253; KEGG R00125; MetaNetX MNXR95856

18. ATP amine hydrolysis (spontaneous) (ATPHs), EC 3.5.4.17, 3.5.4.18
   ATP + H2O + H+ => ITP + Ammonium  (cytosol)
   Genes: none (spontaneous)
   Rhea 13037, 13038; KEGG R00088; MetaNetX MNXR96130

19. Adentylate kinase (ITP) (ADK4)
   AMP + ITP <=> ADP + IDP  (cytosol)
   Genes: k141_26_2
   Rhea 29867, 29868; MetaNetX MNXR95453

20. Nucleoside triphosphate pyrophosphorylase (itp) (NTPP9), EC 3.6.1.-, 3.6.1.8, 3.6.1.9
   H2O + ITP => H+ + IMP + Diphosphate  (cytosol)
   Genes: k141_37_38 or k141_62_84
   Rhea 29399, 29400; KEGG R00720; MetaNetX MNXR102056

21. Cytosine deaminase (CSND), EC 3.5.4.1
   Cytosine + H2O + H+ => Ammonium + Uracil  (cytosol)
   Genes: k141_5_10 or k141_65_26
   Rhea 20605, 20606; KEGG R00974; MetaNetX MNXR96927

22. Dihydrouracil dehydrogenase (NAD) (DURADx), EC 1.3.1.1
   5,6-dihydrouracil + NAD+ <=> H+ + NADH + Uracil  (cytosol)
   Genes: k141_21_73
   Rhea 20189, 20190; KEGG R00977; MetaNetX MNXR97816

23. Uracil phosphoribosyltransferase (UPPRT), EC 2.4.2.9
   5-Phospho-alpha-D-ribose 1-diphosphate + Uracil => Diphosphate + UMP  (cytosol)
   Genes: k141_61_35
   Rhea 13017, 13018; KEGG R00966; MetaNetX MNXR105142

24. UMP kinase (UMPK), EC 2.7.4.14, 2.7.4.22, 2.7.4.4
   ATP + UMP <=> ADP + UDP  (cytosol)
   Genes: k141_54_102 or k141_54_46 or (k141_54_102 and k141_54_46)
   Rhea 24400, 24401; KEGG R00158; MetaNetX MNXR105118

25. Cytidylate kinase (CMP) (CYTK1), EC 2.7.4.14, 2.7.4.25
   ATP + CMP <=> ADP + CDP  (cytosol)
   Genes: k141_54_102
   Rhea 11600, 11601; KEGG R00512; MetaNetX MNXR97047

26. Nucleoside-diphosphate kinase (ATP:CDP) (NDPK3), EC 2.7.4.6
   ATP + CDP <=> ADP + CTP  (cytosol)
   Genes: k141_26_2
   Rhea 25237, 25238; KEGG R00570; MetaNetX MNXR101936

27. Nucleoside-triphosphatase (CTP) (NTP5), EC 3.6.1.15, 3.6.1.5
   CTP + H2O => CDP + H+ + Phosphate  (cytosol)
   Genes: k141_37_39
   Rhea 29387, 29388; KEGG R00569; MetaNetX MNXR102045

28. Pyruvate kinase(4) (PYK4), EC 2.7.1.40
   CDP + H+ + Phosphoenolpyruvate => CTP + Pyruvate  (cytosol)
   Genes: k141_28_12
   KEGG R00572; MetaNetX MNXR103373

29. Nucleoside triphosphate pyrophosphorylase (ctp) (NTPP4), EC 3.6.1.65, 3.6.1.8, 3.6.1.9
   CTP + H2O => CMP + H+ + Diphosphate  (cytosol)
   Genes: k141_16_15 or k141_40_100
   Rhea 27762, 27763; KEGG R00515; MetaNetX MNXR102053

30. Ribonucleoside triphosphate reductase  CTP (RNTR3), EC 1.17.4.2
   CTP + Reduced thioredoxin => DCTP + H2O + Oxidized thioredoxin  (cytosol)
   Genes: k141_38_18 or k141_45_3 or (k141_38_18 and k141_38_19)
   KEGG R02022; MetaNetX MNXR104076

31. DCTP deaminase (DCTPD), EC 3.5.4.13
   DCTP + H2O + H+ => DUTP + Ammonium  (cytosol)
   Genes: k141_5_14
   Rhea 22680, 22681; KEGG R02325; MetaNetX MNXR97201

32. DUTP diphosphatase (DUTPDP), EC 3.6.1.-, 3.6.1.23, 3.6.1.9
   DUTP + H2O => DUMP + H+ + Diphosphate  (cytosol)
   Genes: k141_37_38 or k141_40_3 or k141_62_84
   Rhea 10248, 10249; KEGG R02100; MetaNetX MNXR97822

33. Thymidylate synthase (TMDS), EC 2.1.1.45
   DUMP + 5,10-Methylenetetrahydrofolate => 7,8-Dihydrofolate + DTMP  (cytosol)
   Genes: k141_14_17
   Rhea 12104, 12105; KEGG R02101; MetaNetX MNXR104889

34. DTMP kinase (DTMPK), EC 2.7.4.12, 2.7.4.13, 2.7.4.9
   ATP + DTMP <=> ADP + DTDP  (cytosol)
   Genes: k141_21_17
   Rhea 13517, 13518; KEGG R02094; MetaNetX MNXR97804

35. Nucleoside-diphosphate kinase (ATP:dTDP) (NDPK4), EC 2.7.4.6
   ATP + DTDP <=> ADP + DTTP  (cytosol)
   Genes: k141_26_2
   Rhea 27682, 27683; KEGG R02093; MetaNetX MNXR101937

36. Uridylate kinase (dUMP) (URIDK2r), EC 2.7.4.13, 2.7.4.4, 2.7.4.9
   ATP + DUMP <=> ADP + DUDP  (cytosol)
   Genes: k141_21_17 or k141_54_102 or k141_54_46
   Rhea 30655, 30656; KEGG R02098; MetaNetX MNXR105160

37. Nucleoside-diphosphate kinase (ATP:dUDP) (NDPK6), EC 2.7.4.6
   ATP + DUDP <=> ADP + DUTP  (cytosol)
   Genes: k141_26_2
   Rhea 28582, 28583; KEGG R02331; MetaNetX MNXR101938

38. Nucleoside-diphosphate kinase (ATP:dCDP) (NDPK7), EC 2.7.4.6
   ATP + DCDP <=> ADP + DCTP  (cytosol)
   Genes: k141_26_2
   Rhea 27678, 27679; KEGG R02326; MetaNetX MNXR101939

39. Nucleoside triphosphate pyrophosphorylase (dctp) (NTPP3), EC 3.6.1.12, 3.6.1.65, 3.6.1.9
   DCTP + H2O => DCMP + H+ + Diphosphate  (cytosol)
   Genes: k141_16_15 or k141_40_100
   Rhea 22636, 22637; KEGG R01668; MetaNetX MNXR97203

40. Cytidylate kinase (dCMP) (CYTK2), EC 2.7.4.13, 2.7.4.14, 2.7.4.25
   ATP + DCMP <=> ADP + DCDP  (cytosol)
   Genes: k141_54_102
   Rhea 25094, 25095; KEGG R01665; MetaNetX MNXR97053

41. Ribonucleoside-triphosphate reductase (CTP) (flavodoxin) (RNTR3c)
   CTP + Flavodoxin (reduced) - obsolete => DCTP + Flavodoxin (oxidized) - obsolete + H2O  (cytosol)
   Genes: k141_38_18 or (k141_38_18 and k141_38_19)
   MetaNetX MNXR104077

42. Ribonucleoside-diphosphate reductase (CDP) (RNDR3), EC 1.17.4.1
   CDP + Reduced thioredoxin => DCDP + H2O + Oxidized thioredoxin  (cytosol)
   Genes: k141_16_119 or k141_45_3 or (k141_16_119 and k141_16_121) or (k141_16_118 and k141_16_119 and k141_16_121)
   KEGG R02024; MetaNetX MNXR104064

43. Ribonucleoside-diphosphate reductase (CDP) (glutaredoxin) (RNDR3b)
   CDP + Glutaredoxin (reduced) => DCDP + Glutaredoxin (oxidized) + H2O  (cytosol)
   Genes: k141_16_119 and k141_16_121
   MetaNetX MNXR104065

44. Deoxyadenylate kinase (DADK), EC 2.7.4.11, 2.7.4.13, 2.7.4.3
   ATP + DAMP <=> ADP + DADP  (cytosol)
   Genes: k141_26_2
   Rhea 23100, 23101; KEGG R01547; MetaNetX MNXR96117

45. Nucleoside-diphosphate kinase (ATP:dADP) (NDPK8), EC 2.7.4.6
   ATP + DADP <=> ADP + DATP  (cytosol)
   Genes: k141_26_2
   Rhea 27674, 27675; KEGG R01137; MetaNetX MNXR101940

46. DATP amine hydrolysis (spontaneous) (DATPHs)
   DATP + H2O + H+ => DITP(4-) + Ammonium  (cytosol)
   Genes: none (spontaneous)
   MetaNetX MNXR97174

47. Nucleoside triphosphate pyrophosphorylase (ditp) (NTPP10), EC 3.6.1.-, 3.6.1.66
   DITP(4-) + H2O => DIMP C10H12N4O7P + H+ + Diphosphate  (cytosol)
   Genes: k141_37_38 or k141_62_84
   Rhea 28342, 28343; KEGG R03531; MetaNetX MNXR102050

48. 5'-nucleotidase (dIMP) (NTD12)
   DIMP C10H12N4O7P + H2O => Deoxyinosine + Phosphate  (cytosol)
   Rhea 29383, 29384; MetaNetX MNXR102031

49. Diguanylate cyclase (DGUNC)
   2 GTP => Cyclic diguanosine monophosphate + 2 Diphosphate  (cytosol)
   Genes: k141_64_252 or k141_64_253 or k141_65_1 or k141_65_7
   MetaNetX MNXR97353

50. GTP diphosphohydrolase (GTPH1), EC 3.6.1.5
   GTP + 2 H2O => GMP + 2 H+ + 2 Phosphate  (cytosol)
   Genes: k141_40_2
   MetaNetX MNXR100458

51. Guanylate kinase (GMP:ATP) (GK1), EC 2.7.4.8
   ATP + GMP <=> ADP + GDP  (cytosol)
   Genes: k141_70_57
   Rhea 20780, 20781; KEGG R00332; MetaNetX MNXR100144

52. GTP amine hydrolysis (spontaneous) (GTPHs)
   GTP + H2O + H+ => Ammonium + XTP  (cytosol)
   Genes: none (spontaneous)
   MetaNetX MNXR100459

53. Nucleoside triphosphate pyrophosphorylase (xtp) (NTPP11), EC 3.6.1.-, 3.6.1.66
   H2O + XTP => H+ + Diphosphate + Xanthosine 5'-phosphate  (cytosol)
   Genes: k141_37_38 or k141_62_84
   Rhea 28610, 28611; KEGG R02720; MetaNetX MNXR102051

54. Guanine deaminase (GUAD), EC 3.5.4.3
   Guanine + H2O + H+ => Ammonium + Xanthine  (cytosol)
   Genes: k141_5_10
   Rhea 14665, 14666; KEGG R01676; MetaNetX MNXR100464

55. Xanthine phosphoribosyltransferase (XPPT), EC 2.4.2.22, 2.4.2.8
   5-Phospho-alpha-D-ribose 1-diphosphate + Xanthine => Diphosphate + Xanthosine 5'-phosphate  (cytosol)
   Genes: k141_14_33 or k141_62_43
   Rhea 10800, 10801; KEGG R02142; MetaNetX MNXR105243

56. Guanine phosphoribosyltransferase (GUAPRT), EC 2.4.2.22, 2.4.2.7, 2.4.2.8
   Guanine + 5-Phospho-alpha-D-ribose 1-diphosphate => GMP + Diphosphate  (cytosol)
   Genes: k141_14_33 or k141_54_94
   Rhea 25424, 25425; KEGG R01229; MetaNetX MNXR100409

57. Inosine hydrolase (INSH), EC 3.2.2.1, 3.2.2.2, 3.2.2.8
   H2O + Inosine => Hypoxanthine + D-Ribose  (cytosol)
   Genes: k141_38_40 or k141_64_261 or k141_70_27
   Rhea 16657, 16658; KEGG R01770; MetaNetX MNXR100844

58. Linear diguanylate phosphodiesterase (LDGUNPD)
   5-Phosphoguanylyl(3->5)guanosine + H2O => 2 GMP + H+  (cytosol)
   MetaNetX MNXR101036

59. Nucleoside-diphosphate kinase (ATP:GDP) (NDPK1), EC 2.7.4.6
   ATP + GDP <=> ADP + GTP  (cytosol)
   Genes: k141_26_2
   Rhea 27686, 27687; KEGG R00330; MetaNetX MNXR96119

60. Nucleoside-diphosphate kinase (ATP:UDP) (NDPK2), EC 2.7.4.6
   ATP + UDP <=> ADP + UTP  (cytosol)
   Genes: k141_26_2
   Rhea 25098, 25099; KEGG R00156; MetaNetX MNXR101935

61. Nucleoside triphosphate pyrophosphorylase (utp) (NTPP8), EC 3.6.1.8, 3.6.1.9
   H2O + UTP => H+ + Diphosphate + UMP  (cytosol)
   Genes: k141_37_38 or k141_62_84
   Rhea 29395, 29396; KEGG R00662; MetaNetX MNXR102055

62. Ribonucleoside triphosphate reductase  UTP (RNTR4), EC 1.17.4.2
   Reduced thioredoxin + UTP => DUTP + H2O + Oxidized thioredoxin  (cytosol)
   Genes: k141_38_18 or k141_45_3 or (k141_38_18 and k141_38_19)
   KEGG R02023; MetaNetX MNXR104079

63. Ribonucleoside-triphosphate reductase (UTP) (flavodoxin) (RNTR4c)
   Flavodoxin (reduced) - obsolete + UTP => DUTP + Flavodoxin (oxidized) - obsolete + H2O  (cytosol)
   Genes: k141_38_18 or (k141_38_18 and k141_38_19)
   MetaNetX MNXR104080

64. Nicotinate-nucleotide adenylyltransferase (NNATr), EC 2.7.7.1, 2.7.7.18
   ATP + H+ + Nicotinate D-ribonucleotide <=> Deamino-NAD+ + Diphosphate  (cytosol)
   Genes: k141_28_53
   Rhea 22860, 22861; KEGG R03005; MetaNetX MNXR101978

65. 5'-nucleotidase (UMP) (NTD2pp), EC 3.1.3.5
   H2O + UMP => Phosphate + Uridine  (periplasm)
   Genes: k141_21_51
   Rhea 29359, 29360; KEGG R00963; MetaNetX MNXR102032

66. 5'-nucleotidase (CMP) (NTD4pp), EC 3.1.3.5, 3.1.3.91
   CMP + H2O => Cytidine + Phosphate  (periplasm)
   Genes: k141_21_51
   Rhea 29367, 29368; KEGG R00511; MetaNetX MNXR102034

67. 5'-nucleotidase (AMP) (NTD7pp), EC 3.1.3.5
   AMP + H2O => Adenosine + Phosphate  (periplasm)
   Genes: k141_21_51
   Rhea 29375, 29376; KEGG R00183; MetaNetX MNXR102037

68. 5'-nucleotidase (GMP) (NTD9pp), EC 3.1.3.5
   GMP + H2O => Guanosine + Phosphate  (periplasm)
   Genes: k141_21_51
   Rhea 27714, 27715; KEGG R01227; MetaNetX MNXR100381

69. Nucleoside-triphosphatase (GTP) (NTP3), EC 3.6.1.15, 3.6.1.5, 3.6.5.1, 3.6.5.2, 3.6.5.3, 3.6.5.4, 3.6.5.5, 3.6.5.6
   GTP + H2O => GDP + H+ + Phosphate  (cytosol)
   Genes: k141_26_17 or k141_28_119 or k141_40_145 or (k141_28_118 and k141_28_119)
   Rhea 19669, 19670; KEGG R00335; MetaNetX MNXR102043

70. Nucleoside triphosphate pyrophosphorylase (gtp) (NTPP2), EC 3.6.1.-, 3.6.1.8, 3.6.1.9
   GTP + H2O => GMP + H+ + Diphosphate  (cytosol)
   Genes: k141_16_119 or k141_16_15 or k141_37_38 or k141_62_84
   Rhea 29391, 29392; KEGG R00426; MetaNetX MNXR102052

71. Nucleoside triphosphate tripolyhydrolase (NTPTP2)
   GTP + H2O => Guanosine + Inorganic triphosphate  (cytosol)
   Genes: k141_28_171
   Rhea 30559, 30560; MetaNetX MNXR102058

72. Pyruvate kinase(2) (PYK2), EC 2.7.1.40
   H+ + Phosphoenolpyruvate + UDP => Pyruvate + UTP  (cytosol)
   Genes: k141_28_12
   KEGG R00659; MetaNetX MNXR103372

73. Pyruvate kinase(3) (PYK3), EC 2.7.1.40
   GDP + H+ + Phosphoenolpyruvate => GTP + Pyruvate  (cytosol)
   Genes: k141_28_12
   Rhea 30295, 30296; KEGG R00430; MetaNetX MNXR100460

74. Ribonucleoside-diphosphate reductase (ADP) (RNDR1), EC 1.17.4.1
   ADP + Reduced thioredoxin => DADP + H2O + Oxidized thioredoxin  (cytosol)
   Genes: k141_16_119 or k141_45_3 or (k141_16_119 and k141_16_121) or (k141_16_118 and k141_16_119 and k141_16_121)
   KEGG R02017; MetaNetX MNXR104060

75. Ribonucleoside-diphosphate reductase (ADP) (glutaredoxin) (RNDR1b)
   ADP + Glutaredoxin (reduced) => DADP + Glutaredoxin (oxidized) + H2O  (cytosol)
   Genes: k141_16_119 and k141_16_121
   MetaNetX MNXR104061

76. Ribonucleoside-diphosphate reductase (GDP) (RNDR2), EC 1.17.4.1
   GDP + Reduced thioredoxin => DGDP + H2O + Oxidized thioredoxin  (cytosol)
   Genes: k141_16_119 or k141_45_3 or (k141_16_119 and k141_16_121) or (k141_16_118 and k141_16_119 and k141_16_121)
   KEGG R02019; MetaNetX MNXR104062

77. Deoxyguanylate kinase (dGMP:ATP) (DGK1), EC 2.7.4.12, 2.7.4.13, 2.7.4.8
   ATP + DGMP <=> ADP + DGDP  (cytosol)
   Genes: k141_70_57
   Rhea 12697, 12698; KEGG R02090; MetaNetX MNXR97320

78. Nucleoside-diphosphate kinase (ATP:dGDP) (NDPK5), EC 2.7.4.6
   ATP + DGDP <=> ADP + DGTP  (cytosol)
   Genes: k141_26_2
   Rhea 27690, 27691; KEGG R01857; MetaNetX MNXR96118

79. Nucleoside triphosphate pyrophosphorylase (dgtp) (NTPP1), EC 3.6.1.-, 3.6.1.19, 3.6.1.9
   DGTP + H2O => DGMP + H+ + Diphosphate  (cytosol)
   Genes: k141_16_15 or k141_37_38 or k141_62_84
   Rhea 28362, 28363; KEGG R01855; MetaNetX MNXR102049

80. Nucleoside triphosphate tripolyhydrolase (NTPTP1), EC 3.1.5.1
   DGTP + H2O => Deoxyguanosine + Inorganic triphosphate  (cytosol)
   Genes: k141_28_171
   Rhea 15193, 15194; KEGG R01856; MetaNetX MNXR102057

81. Ribonucleoside-diphosphate reductase (GDP) (glutaredoxin) (RNDR2b)
   GDP + Glutaredoxin (reduced) => DGDP + Glutaredoxin (oxidized) + H2O  (cytosol)
   Genes: k141_16_119 and k141_16_121
   MetaNetX MNXR104063

82. Ribonucleoside-diphosphate reductase (UDP) (RNDR4), EC 1.17.4.1
   Reduced thioredoxin + UDP => DUDP + H2O + Oxidized thioredoxin  (cytosol)
   Genes: k141_16_119 or k141_45_3 or (k141_16_119 and k141_16_121) or (k141_16_118 and k141_16_119 and k141_16_121)
   KEGG R02018; MetaNetX MNXR104066

83. Ribonucleoside-diphosphate reductase (UDP) (glutaredoxin) (RNDR4b)
   Glutaredoxin (reduced) + UDP => DUDP + Glutaredoxin (oxidized) + H2O  (cytosol)
   Genes: k141_16_119 and k141_16_121
   MetaNetX MNXR104067

84. Ribonucleoside triphosphate reductase  ATP (RNTR1), EC 1.17.4.2
   ATP + Reduced thioredoxin => DATP + H2O + Oxidized thioredoxin  (cytosol)
   Genes: k141_38_18 or k141_45_3 or (k141_38_18 and k141_38_19)
   KEGG R02014; MetaNetX MNXR104070

85. Ribonucleoside-triphosphate reductase (ATP) (flavodoxin) (RNTR1c)
   ATP + Flavodoxin (reduced) - obsolete => DATP + Flavodoxin (oxidized) - obsolete + H2O  (cytosol)
   Genes: k141_38_18 or (k141_38_18 and k141_38_19)
   MetaNetX MNXR104071

86. Ribonucleoside triphosphate reductase  GTP (RNTR2), EC 1.17.4.2
   GTP + Reduced thioredoxin => DGTP + H2O + Oxidized thioredoxin  (cytosol)
   Genes: k141_38_18 or k141_45_3 or (k141_38_18 and k141_38_19)
   KEGG R02020; MetaNetX MNXR104073

87. Ribonucleoside-triphosphate reductase (GTP) (flavodoxin) (RNTR2c)
   Flavodoxin (reduced) - obsolete + GTP => DGTP + Flavodoxin (oxidized) - obsolete + H2O  (cytosol)
   Genes: k141_38_18 or (k141_38_18 and k141_38_19)
   MetaNetX MNXR104074

88. Thymidine kinase (ATP:thymidine) (TMDK1), EC 2.7.1.145, 2.7.1.21
   ATP + Thymidine => ADP + DTMP + H+  (cytosol)
   Genes: k141_21_17
   Rhea 19129, 19130; KEGG R01567; MetaNetX MNXR104885

89. Xanthosine hydrolase (XTSNH), EC 3.2.2.1
   H2O + Xanthosine => D-Ribose + Xanthine  (cytosol)
   Genes: k141_38_40 or k141_70_27
   Rhea 27994, 27995; KEGG R02143; MetaNetX MNXR105245